Peptidoglycan biosynthesis in Neisseria meningitidis serogroup A / serotype 4A (strain Z2491)
Subsystem of Path2Models BMID000000141916, a genome-scale metabolic model of Neisseria meningitidis serogroup A / serotype 4A (strain Z2491). It holds 14 reactions and 18 genes.
The model assigns no subsystems; reactions are grouped by the KEGG pathway of their KEGG reaction, so a group may be only a fragment of its pathway. Arrows are two-way because the pipeline did not curate directions.

reaction | equation | compartment | EC | gene rule | PMID
MNXR5251_i: UDP-N-acetylmuramoyl-L-alanyl-D-glutamyl-meso-2,6-diaminoheptanedioate:D-alanyl-D-alanine ligase(ADP-forming) | H(+) + UDP-N-acetylmuramoyl-L-alanyl-D-glutamyl-6-carboxy-L-lysyl-D-alanyl-D-alanine + ADP + phosphate <=> UDP-N-acetylmuramoyl-L-alanyl-D-gamma-glutamyl-meso-2,6-diaminoheptanedioate(4-) + ATP + D-alanyl-D-alanine | intracellular | 6.3.2.10, 6.3.2.15 | NMA2068 or MetaCyc_GI3Q_1904_MONOMER | -
MNXR614_i: D-alanine:D-alanine ligase (ADP-forming) | H(+) + D-alanyl-D-alanine + ADP + phosphate <=> 2 D-alanine zwitterion + ATP | intracellular | 6.3.2.4 | NMA2060 or MetaCyc_GI3Q_1896_MONOMER | -
MNXR56012_i: UDP-N-acetylmuramoyl-L-alanyl-D-glutamyl-L-lysine:alanyl-D-alanine ligase (ADP-forming) | H(+) + ADP + UDP-N-acetyl-alpha-D-muramoyl-L-alanyl-gamma-D-glutamyl-L-lysyl-D-alanyl-D-alanine + phosphate <=> ATP + D-alanyl-D-alanine + UDP-N-acetylmuramoyl-L-alanyl-D-gamma-glutamyl-L-lysine(3-) | intracellular | 6.3.2.10 | NMA2068 | -
MNXR5186_i: UDP-N-acetylmuramoyl-L-alanyl-D-glutamate:(L)-meso-2,6-diaminoheptanedioate gamma-ligase (ADP-forming) | H(+) + UDP-N-acetylmuramoyl-L-alanyl-D-gamma-glutamyl-meso-2,6-diaminoheptanedioate(4-) + ADP + phosphate <=> ATP + meso-2,6-diaminopimelic acid dizwitterion + UDP-N-acetylmuramoyl-L-alanyl-D-glutamate(4-) | intracellular | 6.3.2.13 | NMA2071 or MetaCyc_GI3Q_1906_MONOMER | -
MNXR5205_i: UDP-N-acetylmuramoyl-L-alanine:D-glutamate ligase(ADP-forming) | H(+) + ADP + phosphate + UDP-N-acetylmuramoyl-L-alanyl-D-glutamate(4-) <=> UDP-N-acetylmuramoyl-L-alaninate(3-) + ATP + D-glutamate | intracellular | 6.3.2.9 | NMA2064 or MetaCyc_GI3Q_1900_MONOMER | -
MNXR55986_i: UDP-N-acetylmuramate:L-alanine ligase (ADP-forming) | H(+) + UDP-N-acetylmuramoyl-L-alaninate(3-) + ADP + phosphate <=> ATP + L-alanine zwitterion + UDP-N-acetyl-alpha-D-muramate | intracellular | 6.3.2.8 | NMA2061 or MetaCyc_GI3Q_1897_MONOMER | -
MNXR56251_i: UDP-N-acetylmuramate:NADP+ oxidoreductase | H(+) + NADH(2-) + UDP-N-acetyl-3-O-(1-carboxylatovinyl)-alpha-D-glucosamine <=> UDP-N-acetyl-alpha-D-muramate + NAD(+) | intracellular | 1.1.1.158 | NMA1021 | -
MNXR55988_i: UDP-N-acetylmuramate:NADP+ oxidoreductase | H(+) + UDP-N-acetyl-3-O-(1-carboxylatovinyl)-alpha-D-glucosamine + NADPH <=> NADP(+) + UDP-N-acetyl-alpha-D-muramate | intracellular | 1.1.1.158 | NMA1021 or MetaCyc_GI3Q_945_MONOMER | -
MNXR56541_i: undecaprenyl-diphosphate phosphohydrolase | H2O + Undecaprenyl diphosphate <=> H(+) + ditrans,octacis-undecaprenyl phosphate + phosphate | intracellular | 3.6.1.27 | NMA2077 | -
MNXR59903_i: UDPMurAc(oyl-L-Ala-D-gamma-Glu-L-Lys-D-Ala-D-Ala):undecaprenyl-phosphate phospho-N-acetylmuramoyl-pentapeptide-transferase | undecaprenyldiphosphonato-N-acetylmuramoyl-L-alanyl-D-gamma-glutamyl-L-lysyl-D-alanyl-D-alanine + UMP(2-) <=> UDP-N-acetyl-alpha-D-muramoyl-L-alanyl-gamma-D-glutamyl-L-lysyl-D-alanyl-D-alanine + ditrans,octacis-undecaprenyl phosphate | intracellular | 2.7.8.13 | NMA2066 | -
MNXR36199_i: UDP-N-acetylmuramoyl-L-alanyl-gamma-D-glutamyl-meso-2,6-diaminopimeloyl-D-alanyl-D-alanine:undecaprenyl-phosphate phospho-N-acetylmuramoyl-pentapeptide-transferase | UDP-N-acetylmuramoyl-L-alanyl-D-glutamyl-6-carboxy-L-lysyl-D-alanyl-D-alanine + ditrans,octacis-undecaprenyl phosphate <=> N-acetylmuramoyl-L-alanyl-D-glutamyl-meso-2,6-diaminopimelyl-D-alanyl-D-alanine-diphosphoundecaprenol + UMP(2-) | intracellular | 2.7.8.13 | NMA2066 or MetaCyc_GI3Q_1902_MONOMER | -
MNXR55985_i: UDP-N-acetyl-D-glucosamine:undecaprenyl-diphospho-N-acetylmuramoyl-L-alanyl-gamma-D-glutamyl-meso-2,6-diaminopimeloyl-D-alanyl-D-alanine 4-beta-N-acetylglucosaminlytransferase | H(+) + N-acetylmuramoyl-L-alanyl-D-glutamyl-meso-2,6-diaminopimelyl-D-alanyl-D-alanine-diphosphoundecaprenyl-N-acetylglucosamine + UDP <=> N-acetylmuramoyl-L-alanyl-D-glutamyl-meso-2,6-diaminopimelyl-D-alanyl-D-alanine-diphosphoundecaprenol + UDP-N-acetyl-alpha-D-glucosamine(2-) | intracellular | 2.4.1.227 | NMA2062 | -
MNXR55980_i: Phosphoenolpyruvate:UDP-N-acetyl-D-glucosamine 1-carboxyvinyl-transferase | UDP-N-acetyl-alpha-D-glucosamine(2-) + phosphoenolpyruvate <=> UDP-N-acetyl-3-O-(1-carboxylatovinyl)-alpha-D-glucosamine + phosphate | intracellular | 2.5.1.7 | NMA0258 or MetaCyc_GI3Q_249_MONOMER | -
MNXR55984_i: UDP-N-acetyl-D-glucosamine:N-acetyl-alpha-D-muramyl(oyl-L-Ala-gamma-D-Glu-L-Lys-D-Ala-D-Ala)-diphosphoundecaprenol 4-beta-N-acetylglucosaminlytransferase | H(+) + undecaprenyldiphosphonato-N-acetyl-(N-acetylglucosaminyl)muramoyl-L-alanyl-gamma-D-glutamyl-L-lysyl-D-alanyl-D-alanine + UDP <=> undecaprenyldiphosphonato-N-acetylmuramoyl-L-alanyl-D-gamma-glutamyl-L-lysyl-D-alanyl-D-alanine + UDP-N-acetyl-alpha-D-glucosamine(2-) | intracellular | 2.4.1.227 | NMA2062 | -

Genes: NMA2068, MetaCyc_GI3Q_1904_MONOMER, NMA2071, MetaCyc_GI3Q_1906_MONOMER, NMA2061, MetaCyc_GI3Q_1897_MONOMER, NMA2064, MetaCyc_GI3Q_1900_MONOMER, NMA2060, MetaCyc_GI3Q_1896_MONOMER, NMA0258, MetaCyc_GI3Q_249_MONOMER, NMA1021, MetaCyc_GI3Q_945_MONOMER, NMA2077, NMA2062, NMA2066, MetaCyc_GI3Q_1902_MONOMER